HOT1A3_DRAM_genome_annotated_KO_2023_05_03_10_00_30_nogap_model_SEED_model (wosnat/HOT1A3-model): Reactions with no subsystem
Organism: an organism or community that the file does not name
49 reactions and 60 genes.

1. citrate hydroxymutase, EC 4.2.1.3
   Citrate → Isocitrate  (cytosol_0)
   Genes: ACZ81_RS03455 or ACZ81_RS01640 or ACZ81_RS03425

2. D glucose 6 phosphate aldose ketose isomerase, EC 5.3.1.9
   D-glucose-6-phosphate ⇌ D-fructose-6-phosphate  (cytosol_0)
   Genes: ACZ81_RS15045

3. Dihydrolipoamide:NAD+ oxidoreductase, EC 1.8.1.4
   NAD + Dihydrolipoamide ⇌ NADH + H+ + Lipoamide  (cytosol_0)
   Genes: ACZ81_RS14645

4. pyruvate dihydrolipoyllysine residue acetyltransferase lipoyllysine 2 oxidoreductase decarboxylating acceptor acetylating, EC 1.2.4.1
   Pyruvate + H+ + Lipoamide → CO2 + S-Acetyldihydrolipoamide  (cytosol_0)
   Genes: ACZ81_RS14655

5. 3 methyl 2 oxobutanoate dihydrolipoyllysine residue 2 methylpropanoyltransferase lipoyllysine 2 oxidoreductase decarboxylating acceptor 2 methylpropanoylating, EC 1.2.4.4
   H+ + 3-Methyl-2-oxobutanoate + Lipoamide → CO2 + S-(2-Methylpropionyl)-dihydrolipoamide  (cytosol_0)
   Genes: ACZ81_RS10150 or ACZ81_RS10145

6. S 3 Methyl 2 oxopentanoate dihydrolipoyllysine residue 2 methylpropanoyltransferase lipoyllysine 2 oxidoreductase decarboxylating acceptor 2 methylpropanoylating, EC 1.2.4.4
   H+ + Lipoamide + 3MOP → CO2 + S-(2-Methylbutanoyl)-dihydrolipoamide-E  (cytosol_0)
   Genes: ACZ81_RS10150 or ACZ81_RS10145

7. 4 methyl 2 oxopentanoate dihydrolipoyllysine residue 2 methylpropanoyltransferase lipoyllysine 2 oxidoreductase decarboxylating acceptor 2 methylpropanoylating, EC 1.2.4.4
   H+ + 4MOP + Lipoamide → CO2 + S-(3-Methylbutanoyl)-dihydrolipoamide-E  (cytosol_0)
   Genes: ACZ81_RS10150 or ACZ81_RS10145

8. acyl-[acyl-carrier-protein]:NAD+ oxidoreductase, EC 1.3.1.9
   NAD + Acyl-[acyl-carrier protein] ⇌ NADH + H+ + trans-2,3-Dehydroacyl-[acyl-carrier protein]  (cytosol_0)
   Genes: ACZ81_RS16715

9. Monocarboxylic acid amide amidohydrolase, EC 3.5.1.4
   H2O + Monocarboxylic acid amide ⇌ NH3 + Carboxylic acid  (cytosol_0)
   Genes: ACZ81_RS19175

10. 5 L glutamyl peptide Se Methylselenocysteine 5 glutamyltransferase, EC 2.3.2.2
   H+ + Se-Methylselenocysteine + (5-L-Glutamyl)-peptide ⇌ 5-L-Glutamyl-Se-methylselenocysteine + Peptide  (cytosol_0)
   Genes: ACZ81_RS01825 or ACZ81_RS11015 or ACZ81_RS02395

11. Lactose galactohydrolase, EC 3.2.1.108, 3.2.1.23
   H2O + LACT ⇌ D-Glucose + Galactose  (cytosol_0)
   Genes: ACZ81_RS01185

12. Cyanoglycoside glucohydrolase, EC 3.2.1.21
   H2O + Cyanoglycoside ⇌ D-Glucose + Cyanohydrin  (cytosol_0)
   Genes: ACZ81_RS18565

13. S-Adenosyl-L-methionine:tRNA (guanine-N1-)-methyltransferase
   S-Adenosyl-L-methionine + tRNA guanine ⇌ S-Adenosyl-homocysteine + H+ + tRNA containing N1-methylguanine  (cytosol_0)
   Genes: ACZ81_RS06265

14. 2-Methyl-3-oxopropanoate:NAD+ oxidoreductase (CoA-propanoylating), EC 1.2.1.27
   NAD + CoA + 3-Oxo-2-methylpropanoate ⇌ NADH + CO2 + Propionyl-CoA  (cytosol_0)
   Genes: ACZ81_RS16015 or ACZ81_RS16580

15. O3 acetyl L serine thiosulfate 2 amino 2 carboxyethyltransferase reducing L cysteine forming, EC 2.5.1.47, 2.5.1.49
   H2S2O3 + O-Acetyl-L-serine + trdrd → Acetate + H+ + Sulfite + L-Cysteine + trdox  (cytosol_0)
   Genes: ACZ81_RS11050 or ACZ81_RS10910

16. GramNegativeBiomass auto biomass
   0.00280616 NADP + 0.0143233 dGTP + 0.135407 GTP + 0.0472019 L-Tryptophan + 0.211073 L-Threonine + 0.00280616 10-Formyltetrahydrofolate + 0.241799 L-Isoleucine + 0.00280616 2-Demethylmenaquinone 8 + 0.427934 L-Alanine + 0.0311453 Stearoylcardiolipin (B. subtilis) + 0.00280616 Zn2+ + 0.154519 L-Phenylalanine + 0.00280616 Fe2+ + DNA replication + 0.219088 L-Glutamate + 0.352233 L-Valine + 0.00280616 Cl- + 0.00280616 Mg + 0.00280616 UDP-N-acetylglucosamine + 0.00280616 CoA + 0.00280616 Pyridoxal phosphate + 0.127801 L-Methionine + 0.375389 L-Leucine + 0.00280616 Ubiquinone-8 + 0.0250106 core oligosaccharide lipid A + 0.00280616 S-Adenosyl-L-methionine + 0.285438 L-Lysine + 0.0908319 UTP + 0.00280616 5-Methyltetrahydrofolate + 0.00280616 Tetrahydrofolate + 0.0311453 Phosphatidylglycerol dioctadecanoyl + RNA transcription + 0.0841036 CTP + 40.1102 ATP + 0.00280616 Menaquinone 8 + 0.0311453 phosphatidylethanolamine dioctadecanoyl + 0.246697 L-Arginine + 0.00280616 Ca2+ + 0.0177198 dATP + 0.00280616 fe3 + 0.00280616 Mn2+ + 0.0250106 Peptidoglycan polymer (n subunits) + 0.00280616 BIOT + 0.0143233 dCTP + 0.219088 L-Glutamine + 0.00280616 Riboflavin + 0.00280616 Heme + 0.200831 L-Aspartate + 0.00280616 Calomide + 0.120677 L-Tyrosine + 35.5403 H2O + 0.184355 L-Proline + 0.0792636 L-Histidine + 0.00280616 Putrescine + 0.179456 L-Serine + 0.00280616 Sulfate + 0.0250106 Bactoprenyl diphosphate + 0.00280616 FMN + 0.00280616 Co2+ + 0.00280616 Cu2+ + 0.00280616 ACP + 0.200831 L-Asparagine + 0.00280616 Spermidine + 0.00280616 Siroheme + 0.0177198 TTP + 0.00280616 GSH + 0.00280616 NAD + 0.00280616 FAD + 0.0761465 L-Cysteine + Protein biosynthesis + 0.00280616 K+ + 0.50987 Glycine + 0.00280616 TPP → 39.9972 Phosphate + Biomass + 0.00280616 Dimethylbenzimidazole + 40 ADP + 0.00280616 apo-ACP + 0.0250106 Peptidoglycan polymer (n-1 subunits) + 0.484604 PPi + 0.00280616 Cobinamide + 40 H+  (cytosol_0)

17. ATP L selenomethione S adenosyltransferase, EC 2.5.1.6
   H2O + ATP + Selenomethionine → Phosphate + PPi + H+ + Se-Adenosylselenomethionine  (cytosol_0)
   Genes: ACZ81_RS03930

18. N-Acetylmuramoyl-Ala amidohydrolase, EC 3.5.1.28
   H2O + N-Acetylmuramoyl-Ala ⇌ L-Alanine + N-Acetyl-D-muramoate  (cytosol_0)
   Genes: ACZ81_RS15335 or ACZ81_RS18315

19. N-Acetylmuramoyl-Ala amidohydrolase
   H2O + N-Acetylmuramoyl-Ala ⇌ L-Alanine + N-Acetylmuramate  (cytosol_0)
   Genes: ACZ81_RS15335 or ACZ81_RS18315

20. ATP:adenylylsulfate 3'-phosphotransferase, EC 2.7.1.25
   ATP + Adenylylselenate ⇌ ADP + H+ + 3'-Phosphoadenylylselenate  (cytosol_0)
   Genes: ACZ81_RS06090

21. GTP GTP guanylyltransferase, EC 2.7.7.65
   2 GTP → 2 PPi + 2 H+ + cdiGMP  (cytosol_0)
   Genes: ACZ81_RS15310 or ACZ81_RS07845 or ACZ81_RS16790

22. Adenosine 3 5 bisphosphate 3 phosphohydrolase, EC 3.1.3.7
   H2O + Adenosine 3-5-bisphosphate → Phosphate + AMP  (cytosol_0)
   Genes: ACZ81_RS06085 or ACZ81_RS19370 or ACZ81_RS06920

23. ATP:D-fructose 6-phosphotransferase, EC 2.7.1.1, 2.7.1.4
   ATP + D-Fructose → ADP + H+ + D-fructose-6-phosphate  (cytosol_0)
   Genes: ACZ81_RS18205

24. rxn04132
   H2O + 5-Hydroxyisourate → CO2 + H+ + (R)-Allantoin  (cytosol_0)
   Genes: unknown gene

25. Se-Adenosylselenohomocysteine hydrolase, EC 3.3.1.1
   H2O + Se-Adenosylselenohomocysteine ⇌ Adenosine + Selenohomocysteine  (cytosol_0)
   Genes: ACZ81_RS15875

26. dTDPglucose 4-epimerase, EC 5.1.3.2
   dTDPglucose ⇌ dTDP-galactose  (cytosol_0)
   Genes: ACZ81_RS04670

27. rxn03431, EC 1.1.2.8
   PQQH2 + 2-Propyn-1-al ⇌ Pyrroloquinoline-quinone + NA 1986  (cytosol_0)
   Genes: ACZ81_RS05725 or ACZ81_RS15895

28. methanol hydrogen peroxide oxidoreductase, EC 1.11.1.21, 1.11.1.6, 1.11.1.7
   H2O2 + Methanol ⇌ 2 H2O + Formaldehyde  (cytosol_0)
   Genes: ACZ81_RS16920 or ACZ81_RS02015 or ACZ81_RS16130 or ACZ81_RS11995

29. L phenylalanine tetrahydrobiopterin oxygen oxidoreductase4 hydroxylating, EC 1.14.16.1
   O2 + L-Phenylalanine + Tetrahydrobiopterin → L-Tyrosine + 4a-Hydroxytetrahydrobiopterin  (cytosol_0)
   Genes: ACZ81_RS05480

30. 4a-hydroxytetrahydrobiopterin hydro-lyase, EC 4.2.1.96
   4a-Hydroxytetrahydrobiopterin ⇌ H2O + Dihydrobiopterin  (cytosol_0)
   Genes: ACZ81_RS08725

31. 3-isopropylmalate dehydratase, EC 4.2.1.33
   2-Isopropylmalate ⇌ 3-Isopropylmalate  (cytosol_0)
   Genes: ACZ81_RS04550 or ACZ81_RS04555

32. 3-isopropylmalate dehydrogenase, EC 1.1.1.85
   NAD + 3-Isopropylmalate → NADH + CO2 + 4MOP  (cytosol_0)
   Genes: ACZ81_RS04560

33. L-Histidinol:NAD+ oxidoreductase, EC 1.1.1.23
   H2O + 2 NAD + L-Histidinol ⇌ 2 NADH + 3 H+ + L-Histidine  (cytosol_0)
   Genes: ACZ81_RS12710

34. Cyanate aminohydrolase, EC 4.2.1.104
   3 H+ + H2CO3 + Cyanate → 2 CO2 + NH3  (cytosol_0)
   Genes: ACZ81_RS07385

35. rxn04133
   H2O + 5-Hydroxyisourate → CO2 + H+ + Allantoin  (cytosol_0)
   Genes: unknown gene

36. glutathione:NAD+ oxidoreductase, EC 1.8.1.7
   NAD + 2 GSH ⇌ NADH + H+ + Oxidized glutathione  (cytosol_0)
   Genes: ACZ81_RS17550

37. 4-(phosphonooxy)threonine:NAD oxidoreductase, EC 1.1.1.262
   NAD + 4-(Phosphonooxy)-threonine → NADH + CO2 + 3-Amino-2-oxopropyl phosphate  (cytosol_0)
   Genes: ACZ81_RS03495

38. RXN-13329
   NH3 + Glyoxalate → H2O + Iminoglycine  (cytosol_0)
   Genes: unknown gene

39. D-glucose-6-phosphate:NADP+ 1-oxidoreductase, EC 1.1.1.49
   NADP + 6-O-phosphonato-alpha-D-glucopyranose ⇌ NADPH + H+ + 6-phospho-D-glucono-1-5-lactone  (cytosol_0)
   Genes: ACZ81_RS11755

40. enterobactin Fe(III) binding (spontaneous)
   Enterobactin + fe3 → Fe-enterochlin  (extracellular_0)
   Genes: unknown gene

41. 2-Acetolactate pyruvate-lyase (carboxylating), EC 2.2.1.6
   TPP + ALCTT ⇌ Pyruvate + 2-Hydroxyethyl-ThPP  (cytosol_0)
   Genes: ACZ81_RS02225 or ACZ81_RS18265 or ACZ81_RS02230

42. (S)-2-Acetolactate pyruvate-lyase (carboxylating), EC 2.2.1.6
   TPP + (2S)-2-hydroxy-2-methyl-3-oxobutanoate ⇌ Pyruvate + 2-Hydroxyethyl-ThPP  (cytosol_0)
   Genes: ACZ81_RS18265 or ACZ81_RS02230 or ACZ81_RS02225

43. (S)-2-Aceto-2-hydroxybutanoate pyruvate-lyase (carboxylating), EC 2.2.1.6
   2-Oxobutyrate + 2-Hydroxyethyl-ThPP ⇌ TPP + 2-Aceto-2-hydroxybutanoate  (cytosol_0)
   Genes: ACZ81_RS18265 or ACZ81_RS02230 or ACZ81_RS02225

44. biotin-carboxyl-carrier-protein:carbon-dioxide ligase (ADP-forming), EC 6.3.4.14
   ATP + H2CO3 + Holo-[carboxylase] → ADP + Phosphate + H+ + Carboxybiotin-carboxyl-carrier protein  (cytosol_0)
   Genes: ACZ81_RS19120

45. Acetyl-CoA:carbon-dioxide ligase (ADP-forming), EC 6.4.1.2
   Acetyl-CoA + Carboxybiotin-carboxyl-carrier protein → Malonyl-CoA + Holo-[carboxylase]  (cytosol_0)
   Genes: ACZ81_RS12285 or ACZ81_RS04905

46. reduced riboflavin NAD plus oxidoreductase, EC 1.5.1.30, 1.5.1.41
   NADH + 2 H+ + Riboflavin ⇌ NAD + Reduced riboflavin  (cytosol_0)
   Genes: ACZ81_RS17435

47. reduced-riboflavin:NADP+ oxidoreductase, EC 1.5.1.30, 1.5.1.41
   NADP + Reduced riboflavin ⇌ NADPH + 2 H+ + Riboflavin  (cytosol_0)
   Genes: ACZ81_RS17435

48. Ferrocytochrome-c:oxygen oxidoreductase, EC 1.7.2.1, 1.9.3.1
   O2 + 4 H+ + 4 Cytochrome c2+ → 2 H2O + 4 Cytochrome c3+  (cytosol_0)
   Genes: ACZ81_RS19565 or ACZ81_RS19555 or ACZ81_RS19570

49. Nitrite:(acceptor) oxidoreductase, EC 1.7.99.4
   H2O + Nitrite + 2 Cytochrome c3+ ⇌ 2 H+ + 2 Cytochrome c2+ + Nitrate  (cytosol_0)
   Genes: ACZ81_RS03120

Genes: ACZ81_RS03455, ACZ81_RS01640, ACZ81_RS03425, ACZ81_RS15045, ACZ81_RS14645, ACZ81_RS02225, ACZ81_RS18265, ACZ81_RS02230, ACZ81_RS16715, ACZ81_RS19175, ACZ81_RS01825, ACZ81_RS11015, ACZ81_RS02395, ACZ81_RS01185, ACZ81_RS06265, ACZ81_RS16015, ACZ81_RS16580, ACZ81_RS11050, ACZ81_RS10910, ACZ81_RS19120, ACZ81_RS17435, ACZ81_RS14655, ACZ81_RS03930, ACZ81_RS10150, ACZ81_RS10145, ACZ81_RS15335, ACZ81_RS18315, ACZ81_RS12285, ACZ81_RS04905, ACZ81_RS19565, ACZ81_RS19555, ACZ81_RS19570, ACZ81_RS06090, ACZ81_RS15310, ACZ81_RS07845, ACZ81_RS16790, ACZ81_RS03120, ACZ81_RS06085, ACZ81_RS19370, ACZ81_RS06920, ACZ81_RS18205, ACZ81_RS15875, ACZ81_RS04670, ACZ81_RS05725, ACZ81_RS15895, ACZ81_RS16920, ACZ81_RS02015, ACZ81_RS16130, ACZ81_RS11995, ACZ81_RS05480, ACZ81_RS08725, ACZ81_RS04560, ACZ81_RS04550, ACZ81_RS04555, ACZ81_RS12710, ACZ81_RS07385, ACZ81_RS17550, ACZ81_RS18565, ACZ81_RS03495, ACZ81_RS11755